Biosynthesis of amino acids - Dehalococcoides mccartyi DCMB5
KEGG pathway dmd01230
Organism: Dehalococcoides mccartyi DCMB5 (Prokaryotes > Bacteria > Chloroflexota > Dehalococcoides)
Derived from the reference map by orthology, which does not show that the pathway is active here.
Class: Pathway map

This map presents a modular architecture of the biosynthesis pathways of twenty amino acids, which may be viewed as consisting of the core part and its extensions. The core part is the KEGG module for conversion of three-carbon compounds from glyceraldehyde-3P to pyruvate, together with the pathways around serine and glycine. This KEGG module is the most conserved one in the KEGG MODULE database and is found in almost all the completely sequenced genomes. The extensions are the pathways containing the reaction modules RM001, RM033, RM032, and RM002 for biosynthesis of branched-chain amino acids (left) and basic amino acids (bottom), and the pathways for biosynthesis of histidine and aromatic amino acids (top right). It is interesting to note that the so-called essential amino acids that cannot be synthesized in human and other organisms generally appear in these extensions. Furthermore, the bottom extension of basic amino acids appears to be most divergent containing multiple pathways for lysine biosynthesis and multiple gene sets for arginine biosynthesis.

[Valine/isoleucine biosynthesis, pyruvate => valine / 2-oxobutanoate => isoleucine (module M00019, complete in this genome)]
Step 1: Pyruvate => (S)-2-Acetolactate. (S)-2-Acetolactate + CO2 <=> 2 Pyruvate (R00226, EC 2.2.1.6). Catalysed by acetolactate synthase I/II/III large subunit: ilvB (dcmb_800); acetolactate synthase I/III small subunit: ilvH (dcmb_799).
Step 2: (S)-2-Acetolactate <=> 3-Hydroxy-3-methyl-2-oxobutanoic acid (R05071, EC 1.1.1.86). Catalysed by ketol-acid reductoisomerase: ilvC (dcmb_798).
Step 3: 3-Hydroxy-3-methyl-2-oxobutanoic acid => (R)-2,3-Dihydroxy-3-methylbutanoate. (R)-2,3-Dihydroxy-3-methylbutanoate + NADP+ <=> 3-Hydroxy-3-methyl-2-oxobutanoic acid + NADPH + H+ (R04440, EC 1.1.1.86). Catalysed by ketol-acid reductoisomerase: ilvC.
* Alternative to steps 2-3: (S)-2-Acetolactate => (R)-2,3-Dihydroxy-3-methylbutanoate. (R)-2,3-Dihydroxy-3-methylbutanoate + NADP+ <=> (S)-2-Acetolactate + NADPH + H+ (R04439, EC 1.1.1.86). Catalysed by ketol-acid reductoisomerase: ilvC.
Step 4: (R)-2,3-Dihydroxy-3-methylbutanoate => 3-Methyl-2-oxobutanoic acid. (R)-2,3-Dihydroxy-3-methylbutanoate <=> 3-Methyl-2-oxobutanoic acid + H2O (R04441, EC 4.2.1.9). Catalysed by dihydroxy-acid dehydratase: ilvD (dcmb_801).
Step 5: 3-Methyl-2-oxobutanoic acid <=> L-Valine. L-Valine + 2-Oxoglutarate <=> 3-Methyl-2-oxobutanoic acid + L-Glutamate (R01214, EC 2.6.1.42). Catalysed by branched-chain amino acid aminotransferase: dcmb_9.
Step 6: New starting compound: 2-Oxobutanoate => (S)-2-Aceto-2-hydroxybutanoate. Pyruvate + 2-Oxobutanoate <=> (S)-2-Aceto-2-hydroxybutanoate + CO2 (R08648, EC 2.2.1.6). Catalysed by acetolactate synthase I/II/III large subunit: ilvB; acetolactate synthase I/III small subunit: ilvH.
Step 7: (S)-2-Aceto-2-hydroxybutanoate <=> (R)-3-Hydroxy-3-methyl-2-oxopentanoate (R05069, EC 1.1.1.86). Catalysed by ketol-acid reductoisomerase: ilvC.
Step 8: (R)-3-Hydroxy-3-methyl-2-oxopentanoate => (R)-2,3-Dihydroxy-3-methylpentanoate. (R)-2,3-Dihydroxy-3-methylpentanoate + NADP+ <=> (R)-3-Hydroxy-3-methyl-2-oxopentanoate + NADPH + H+ (R05068, EC 1.1.1.86). Catalysed by ketol-acid reductoisomerase: ilvC.
Step 9: (R)-2,3-Dihydroxy-3-methylpentanoate => (S)-3-Methyl-2-oxopentanoic acid. (R)-2,3-Dihydroxy-3-methylpentanoate <=> (S)-3-Methyl-2-oxopentanoic acid + H2O (R05070, EC 4.2.1.9). Catalysed by dihydroxy-acid dehydratase: ilvD.
Step 10: (S)-3-Methyl-2-oxopentanoic acid <=> L-Isoleucine. L-Isoleucine + 2-Oxoglutarate <=> (S)-3-Methyl-2-oxopentanoic acid + L-Glutamate (R02199, EC 2.6.1.42). Catalysed by branched-chain amino acid aminotransferase: dcmb_9.

[Lysine biosynthesis, DAP aminotransferase pathway, aspartate => lysine (module M00527, complete in this genome)]
Step 1: L-Aspartate => 4-Phospho-L-aspartate. ATP + L-Aspartate <=> ADP + 4-Phospho-L-aspartate (R00480, EC 2.7.2.4). Catalysed by aspartate kinase: metL (dcmb_1519).
Step 2: 4-Phospho-L-aspartate => L-Aspartate 4-semialdehyde. L-Aspartate 4-semialdehyde + Orthophosphate + NADP+ <=> 4-Phospho-L-aspartate + NADPH + H+ (R02291, EC 1.2.1.11). Catalysed by aspartate-semialdehyde dehydrogenase: asd (dcmb_907).
Step 3: L-Aspartate 4-semialdehyde => (2S,4S)-4-Hydroxy-2,3,4,5-tetrahydrodipicolinate. L-Aspartate 4-semialdehyde + Pyruvate <=> (2S,4S)-4-Hydroxy-2,3,4,5-tetrahydrodipicolinate + H2O (R10147, EC 4.3.3.7). Catalysed by 4-hydroxy-tetrahydrodipicolinate synthase: dapA (dcmb_908).
Step 4: (2S,4S)-4-Hydroxy-2,3,4,5-tetrahydrodipicolinate => 2,3,4,5-Tetrahydrodipicolinate. 2,3,4,5-Tetrahydrodipicolinate + NAD+ + H2O <=> (2S,4S)-4-Hydroxy-2,3,4,5-tetrahydrodipicolinate + NADH + H+ (R04198, EC 1.17.1.8). Catalysed by 4-hydroxy-tetrahydrodipicolinate reductase: dapB (dcmb_906). Alternatively: 2,3,4,5-Tetrahydrodipicolinate + NADP+ + H2O <=> (2S,4S)-4-Hydroxy-2,3,4,5-tetrahydrodipicolinate + NADPH + H+ (R04199, EC 1.17.1.8). Catalysed by 4-hydroxy-tetrahydrodipicolinate reductase: dapB.
Step 5: 2,3,4,5-Tetrahydrodipicolinate => LL-2,6-Diaminoheptanedioate. LL-2,6-Diaminoheptanedioate + 2-Oxoglutarate <=> 2,3,4,5-Tetrahydrodipicolinate + L-Glutamate + H2O (R07613, EC 2.6.1.83). Catalysed by LL-diaminopimelate aminotransferase: dcmb_707.
Step 6: LL-2,6-Diaminoheptanedioate <=> meso-2,6-Diaminoheptanedioate (R02735, EC 5.1.1.7). Catalysed by diaminopimelate epimerase: dapF (dcmb_708).
Step 7: meso-2,6-Diaminoheptanedioate => L-Lysine. meso-2,6-Diaminoheptanedioate <=> L-Lysine + CO2 (R00451, EC 4.1.1.20). Catalysed by diaminopimelate decarboxylase: lysA (dcmb_543).

[Tryptophan biosynthesis, chorismate => tryptophan (module M00023, complete in this genome)]
Step 1: Chorismate => Anthranilate. Chorismate + Ammonia <=> Anthranilate + Pyruvate + H2O (R00985, EC 4.1.3.27). Catalysed by anthranilate synthase component I: trpE (dcmb_1330); anthranilate synthase component II: trpG (dcmb_1331). Alternatively: Chorismate + L-Glutamine <=> Anthranilate + Pyruvate + L-Glutamate (R00986, EC 4.1.3.27). Catalysed by anthranilate synthase component I: trpE; anthranilate synthase component II: trpG.
Step 2: Anthranilate => N-(5-Phospho-D-ribosyl)anthranilate. N-(5-Phospho-D-ribosyl)anthranilate + Diphosphate <=> Anthranilate + 5-Phospho-alpha-D-ribose 1-diphosphate (R01073, EC 2.4.2.18). Catalysed by anthranilate phosphoribosyltransferase: trpD2 (dcmb_1332), trpD (dcmb_148).
Step 3: N-(5-Phospho-D-ribosyl)anthranilate <=> 1-(2-Carboxyphenylamino)-1-deoxy-D-ribulose 5-phosphate (R03509, EC 5.3.1.24). Catalysed by phosphoribosylanthranilate isomerase: trpF (dcmb_1334).
Step 4: 1-(2-Carboxyphenylamino)-1-deoxy-D-ribulose 5-phosphate => Indoleglycerol phosphate. 1-(2-Carboxyphenylamino)-1-deoxy-D-ribulose 5-phosphate <=> Indoleglycerol phosphate + CO2 + H2O (R03508, EC 4.1.1.48). Catalysed by indole-3-glycerol phosphate synthase: trpC (dcmb_1333).
Step 5: Indoleglycerol phosphate => L-Tryptophan. L-Serine + Indoleglycerol phosphate <=> L-Tryptophan + D-Glyceraldehyde 3-phosphate + H2O (R02722, EC 4.2.1.20). Catalysed by tryptophan synthase alpha chain: trpA (dcmb_1337); tryptophan synthase beta chain: trpB (dcmb_1336); tryptophan synthase beta chain: dcmb_971.

[Ornithine biosynthesis, glutamate => ornithine (module M00028, complete in this genome)]
Step 1: L-Glutamate => N-Acetyl-L-glutamate. Acetyl-CoA + L-Glutamate <=> CoA + N-Acetyl-L-glutamate (R00259, EC 2.3.1.1). Catalysed by amino-acid N-acetyltransferase: dcmb_468; glutamate N-acetyltransferase / amino-acid N-acetyltransferase: argJ (dcmb_1115).
Step 2: N-Acetyl-L-glutamate => N-Acetyl-L-glutamate 5-phosphate. ATP + N-Acetyl-L-glutamate <=> ADP + N-Acetyl-L-glutamate 5-phosphate (R02649, EC 2.7.2.8). Catalysed by acetylglutamate kinase: argB (dcmb_1116).
Step 3: N-Acetyl-L-glutamate 5-phosphate => N-Acetyl-L-glutamate 5-semialdehyde. N-Acetyl-L-glutamate 5-semialdehyde + Orthophosphate + NADP+ <=> N-Acetyl-L-glutamate 5-phosphate + NADPH + H+ (R03443, EC 1.2.1.38). Catalysed by N-acetyl-gamma-glutamyl-phosphate reductase: argC (dcmb_1512).
Step 4: N-Acetyl-L-glutamate 5-semialdehyde => N-Acetylornithine. N-Acetylornithine + 2-Oxoglutarate <=> N-Acetyl-L-glutamate 5-semialdehyde + L-Glutamate (R02283, EC 2.6.1.11). Catalysed by acetylornithine/N-succinyldiaminopimelate aminotransferase: argD (dcmb_1117).
Step 5: N-Acetylornithine => L-Ornithine. N-Acetylornithine + L-Glutamate <=> L-Ornithine + N-Acetyl-L-glutamate (R02282, EC 2.3.1.35). Catalysed by glutamate N-acetyltransferase / amino-acid N-acetyltransferase: argJ.

[Pentose phosphate pathway, non-oxidative phase, fructose-6P => ribose-5P (module M00007, complete in this genome)]
Step 1: D-Fructose 6-phosphate + D-Glyceraldehyde 3-phosphate <=> D-Erythrose 4-phosphate + D-Xylulose 5-phosphate (R01067, EC 2.2.1.1). Catalysed by transketolase: tkt (dcmb_648).
Step 2: D-Erythrose 4-phosphate + D-Fructose 6-phosphate <=> Sedoheptulose 7-phosphate + D-Glyceraldehyde 3-phosphate. Sedoheptulose 7-phosphate + D-Glyceraldehyde 3-phosphate <=> D-Erythrose 4-phosphate + D-Fructose 6-phosphate (R08575, EC 2.2.1.2). Catalysed by transaldolase: tal (dcmb_1267).
Step 3: Sedoheptulose 7-phosphate + D-Glyceraldehyde 3-phosphate <=> D-Ribose 5-phosphate + D-Xylulose 5-phosphate (R01641, EC 2.2.1.1). Catalysed by transketolase: tkt.
Step 4: D-Xylulose 5-phosphate <=> D-Ribulose 5-phosphate. D-Ribulose 5-phosphate <=> D-Xylulose 5-phosphate (R01529, EC 5.1.3.1). Catalysed by ribulose-phosphate 3-epimerase: rpe (dcmb_646).
Step 5: D-Ribulose 5-phosphate <=> D-Ribose 5-phosphate. D-Ribose 5-phosphate <=> D-Ribulose 5-phosphate (R01056, EC 5.3.1.6). Catalysed by ribose 5-phosphate isomerase B: rpiB (dcmb_647).

[Proline biosynthesis, glutamate => proline (module M00015, complete in this genome)]
Step 1: L-Glutamate => L-Glutamyl 5-phosphate. ATP + L-Glutamate <=> ADP + L-Glutamyl 5-phosphate (R00239, EC 2.7.2.11). Catalysed by glutamate 5-kinase: proB (dcmb_1141).
Step 2: L-Glutamyl 5-phosphate => L-Glutamate 5-semialdehyde. L-Glutamate 5-semialdehyde + Orthophosphate + NADP+ <=> L-Glutamyl 5-phosphate + NADPH + H+ (R03313, EC 1.2.1.41). Catalysed by glutamate-5-semialdehyde dehydrogenase: proA (dcmb_1147).
Step 3: L-Glutamate 5-semialdehyde => (S)-1-Pyrroline-5-carboxylate. L-Glutamate 5-semialdehyde <=> (S)-1-Pyrroline-5-carboxylate + H2O (R03314). Non-enzymatic.
Step 4: (S)-1-Pyrroline-5-carboxylate => L-Proline. L-Proline + NADP+ <=> (S)-1-Pyrroline-5-carboxylate + NADPH + H+ (R01251, EC 1.5.1.2). Catalysed by pyrroline-5-carboxylate reductase: proC (dcmb_196).

[Arginine biosynthesis, ornithine => arginine (module M00844, complete in this genome)]
Step 1: Carbamoyl phosphate + L-Ornithine => L-Citrulline. Carbamoyl phosphate + L-Ornithine <=> Orthophosphate + L-Citrulline (R01398, EC 2.1.3.3). Catalysed by ornithine carbamoyltransferase: argF (dcmb_1253).
Step 2: L-Citrulline + L-Aspartate => N-(L-Arginino)succinate. ATP + L-Citrulline + L-Aspartate <=> AMP + Diphosphate + N-(L-Arginino)succinate (R01954, EC 6.3.4.5). Catalysed by argininosuccinate synthase: argG (dcmb_1119).
Step 3: N-(L-Arginino)succinate => L-Arginine + Fumarate. N-(L-Arginino)succinate <=> Fumarate + L-Arginine (R01086, EC 4.3.2.1). Catalysed by argininosuccinate lyase: argH (dcmb_1120).

[Cysteine biosynthesis, serine => cysteine (module M00021, complete in this genome)]
Step 1: L-Serine => O-Acetyl-L-serine. L-Serine + Acetyl-CoA <=> O-Acetyl-L-serine + CoA (R00586, EC 2.3.1.30). Catalysed by serine O-acetyltransferase: cysE (dcmb_1476).
Step 2: O-Acetyl-L-serine + Hydrogen sulfide => L-Cysteine. O-Acetyl-L-serine + Hydrogen sulfide <=> L-Cysteine + Acetate (R00897, EC 2.5.1.47). Catalysed by cysteine synthase: cysK (dcmb_1020).

[Shikimate pathway, phosphoenolpyruvate + erythrose-4P => chorismate (module M00022, partly present)]
Step 1: Phosphoenolpyruvate + D-Erythrose 4-phosphate => 2-Dehydro-3-deoxy-D-arabino-heptonate 7-phosphate. Phosphoenolpyruvate + D-Erythrose 4-phosphate + H2O <=> 2-Dehydro-3-deoxy-D-arabino-heptonate 7-phosphate + Orthophosphate (R01826, EC 2.5.1.54). Catalysed by 3-deoxy-7-phosphoheptulonate synthase: aroF2 (dcmb_1335), aroF1 (dcmb_479).
Step 2: 2-Dehydro-3-deoxy-D-arabino-heptonate 7-phosphate => 3-Dehydroquinate. 2-Dehydro-3-deoxy-D-arabino-heptonate 7-phosphate <=> 3-Dehydroquinate + Orthophosphate (R03083, EC 4.2.3.4). Catalysed by 3-dehydroquinate synthase: dcmb_412, aroB (dcmb_478).
Step 3: 3-Dehydroquinate => 3-Dehydroshikimate. 3-Dehydroquinate <=> 3-Dehydroshikimate + H2O (R03084, EC 4.2.1.10). Catalysed by 3-dehydroquinate dehydratase I: aroD (dcmb_477).
Step 4: 3-Dehydroshikimate => Shikimate. Reaction R02413. No gene is listed for this step.
Step 5: Shikimate => Shikimate 3-phosphate. ATP + Shikimate <=> ADP + Shikimate 3-phosphate (R02412, EC 2.7.1.71). Catalysed by shikimate kinase: aroK (dcmb_475).
Step 6: Shikimate 3-phosphate => 5-O-(1-Carboxyvinyl)-3-phosphoshikimate. Phosphoenolpyruvate + Shikimate 3-phosphate <=> Orthophosphate + 5-O-(1-Carboxyvinyl)-3-phosphoshikimate (R03460, EC 2.5.1.19). Catalysed by 3-phosphoshikimate 1-carboxyvinyltransferase: aroA (dcmb_474).
Step 7: 5-O-(1-Carboxyvinyl)-3-phosphoshikimate => Chorismate. 5-O-(1-Carboxyvinyl)-3-phosphoshikimate <=> Chorismate + Orthophosphate (R01714, EC 4.2.3.5). Catalysed by chorismate synthase: aroC (dcmb_473).

[Histidine biosynthesis, PRPP => histidine (module M00026, partly present)]
Step 1: 5-Phospho-alpha-D-ribose 1-diphosphate => 1-(5-Phospho-D-ribosyl)-ATP. 1-(5-Phospho-D-ribosyl)-ATP + Diphosphate <=> ATP + 5-Phospho-alpha-D-ribose 1-diphosphate (R01071, EC 2.4.2.17). Catalysed by ATP phosphoribosyltransferase: hisG (dcmb_812).
Step 2: 1-(5-Phospho-D-ribosyl)-ATP => Phosphoribosyl-AMP. Reaction R04035. No gene is listed for this step.
Step 3: Phosphoribosyl-AMP => 5-(5-Phospho-D-ribosylaminoformimino)-1-(5-phosphoribosyl)-imidazole-4-carboxamide. Phosphoribosyl-AMP + H2O <=> 5-(5-Phospho-D-ribosylaminoformimino)-1-(5-phosphoribosyl)-imidazole-4-carboxamide (R04037, EC 3.5.4.19). Catalysed by phosphoribosyl-AMP cyclohydrolase: dcmb_1188.
Step 4: 5-(5-Phospho-D-ribosylaminoformimino)-1-(5-phosphoribosyl)-imidazole-4-carboxamide <=> N-(5'-Phospho-D-1'-ribulosylformimino)-5-amino-1-(5''-phospho-D-ribosyl)-4-imidazolecarboxamide (R04640, EC 5.3.1.16). Catalysed by phosphoribosylformimino-5-aminoimidazole carboxamide ribotide isomerase: hisA (dcmb_1190).
Step 5: N-(5'-Phospho-D-1'-ribulosylformimino)-5-amino-1-(5''-phospho-D-ribosyl)-4-imidazolecarboxamide => D-erythro-1-(Imidazol-4-yl)glycerol 3-phosphate. N-(5'-Phospho-D-1'-ribulosylformimino)-5-amino-1-(5''-phospho-D-ribosyl)-4-imidazolecarboxamide + L-Glutamine <=> D-erythro-1-(Imidazol-4-yl)glycerol 3-phosphate + 1-(5'-Phosphoribosyl)-5-amino-4-imidazolecarboxamide + L-Glutamate (R04558, EC 4.3.2.10). Catalysed by imidazole glycerol-phosphate synthase subunit HisF: hisF2 (dcmb_1014), hisF1 (dcmb_895); imidazole glycerol-phosphate synthase subunit HisH: hisH (dcmb_1017).
Step 6: D-erythro-1-(Imidazol-4-yl)glycerol 3-phosphate => 3-(Imidazol-4-yl)-2-oxopropyl phosphate. D-erythro-1-(Imidazol-4-yl)glycerol 3-phosphate <=> 3-(Imidazol-4-yl)-2-oxopropyl phosphate + H2O (R03457, EC 4.2.1.19). Catalysed by imidazoleglycerol-phosphate dehydratase: hisB (dcmb_809).
Step 7: 3-(Imidazol-4-yl)-2-oxopropyl phosphate => L-Histidinol phosphate. L-Histidinol phosphate + 2-Oxoglutarate <=> 3-(Imidazol-4-yl)-2-oxopropyl phosphate + L-Glutamate (R03243, EC 2.6.1.9). Catalysed by histidinol-phosphate aminotransferase: cobD (dcmb_658), hisC (dcmb_810).
Step 8: L-Histidinol phosphate => L-Histidinol. Reaction R03013. No gene is listed for this step.
Step 9: L-Histidinol => L-Histidinal. L-Histidinol + NAD+ <=> L-Histidinal + NADH + H+ (R03012, EC 1.1.1.23). Catalysed by histidinol dehydrogenase: hisD (dcmb_811).
Step 10: L-Histidinal => L-Histidine. L-Histidinal + H2O + NAD+ <=> L-Histidine + NADH + H+ (R01163, EC 1.1.1.23). Catalysed by histidinol dehydrogenase: hisD.

[Glycolysis, core module involving three-carbon compounds (module M00002, partly present)]
Step 1: Glycerone phosphate <=> D-Glyceraldehyde 3-phosphate. D-Glyceraldehyde 3-phosphate <=> Glycerone phosphate (R01015, EC 5.3.1.1). Catalysed by triosephosphate isomerase (TIM): tpiA (dcmb_710).
Step 2: D-Glyceraldehyde 3-phosphate <=> 3-Phospho-D-glyceroyl phosphate. D-Glyceraldehyde 3-phosphate + Orthophosphate + NAD+ <=> 3-Phospho-D-glyceroyl phosphate + NADH + H+ (R01061, EC 1.2.1.12). Catalysed by glyceraldehyde 3-phosphate dehydrogenase (phosphorylating): gap (dcmb_598).
Step 3: 3-Phospho-D-glyceroyl phosphate <=> 3-Phospho-D-glycerate. ATP + 3-Phospho-D-glycerate <=> ADP + 3-Phospho-D-glyceroyl phosphate (R01512, EC 2.7.2.3). Catalysed by phosphoglycerate kinase: pgk (dcmb_712).
Step 4: 3-Phospho-D-glycerate <=> 2-Phospho-D-glycerate. 2-Phospho-D-glycerate <=> 3-Phospho-D-glycerate (R01518, EC 5.4.2.12). Catalysed by 2,3-bisphosphoglycerate-independent phosphoglycerate mutase: dcmb_1521, apgM (dcmb_711).
Step 5: 2-Phospho-D-glycerate <=> Phosphoenolpyruvate. 2-Phospho-D-glycerate <=> Phosphoenolpyruvate + H2O (R00658, EC 4.2.1.11). Catalysed by enolase 1/2/3: eno (dcmb_601).
Step 6: Phosphoenolpyruvate => Pyruvate. Reaction R00200. No gene is listed for this step.

[Threonine biosynthesis, aspartate => homoserine => threonine (module M00018, partly present)]
Step 1: L-Aspartate => 4-Phospho-L-aspartate. Reaction R00480 (metL), as in step 1 of module M00527.
Step 2: 4-Phospho-L-aspartate => L-Aspartate 4-semialdehyde. Reaction R02291 (asd), as in step 2 of module M00527.
Step 3: L-Aspartate 4-semialdehyde => L-Homoserine. L-Homoserine + NAD+ <=> L-Aspartate 4-semialdehyde + NADH + H+ (R01773, EC 1.1.1.3). Catalysed by homoserine dehydrogenase: metM (dcmb_1069). Alternatively: L-Homoserine + NADP+ <=> L-Aspartate 4-semialdehyde + NADPH + H+ (R01775, EC 1.1.1.3). Catalysed by homoserine dehydrogenase: metM.
Step 4: L-Homoserine => O-Phospho-L-homoserine. Reaction R01771. No gene is listed for this step.
Step 5: O-Phospho-L-homoserine => L-Threonine. O-Phospho-L-homoserine + H2O <=> L-Threonine + Orthophosphate (R01466, EC 4.2.3.1). Catalysed by threonine synthase: thrC (dcmb_1068).

[Tyrosine biosynthesis, chorismate => HPP => tyrosine (module M00025, partly present)]
Step 1: Chorismate <=> Prephenate (R01715, EC 5.4.99.5). Catalysed by chorismate mutase / prephenate dehydratase: pheA (dcmb_472).
Step 2: Prephenate => 3-(4-Hydroxyphenyl)pyruvate. Prephenate + NAD+ <=> 3-(4-Hydroxyphenyl)pyruvate + CO2 + NADH + H+ (R01728, EC 1.3.1.12). Catalysed by prephenate dehydrogenase: dcmb_471.
Step 3: 3-(4-Hydroxyphenyl)pyruvate => L-Tyrosine. L-Tyrosine + 2-Oxoglutarate <=> 3-(4-Hydroxyphenyl)pyruvate + L-Glutamate (R00734, EC 2.6.1.9). Catalysed by histidinol-phosphate aminotransferase: cobD, hisC.

[Isoleucine biosynthesis, pyruvate => 2-oxobutanoate (module M00535, partly present)]
Step 1: Pyruvate => (R)-2-Methylmalate. Reaction R07399. No gene is listed for this step.
Step 2: (R)-2-Methylmalate => 2-Methylmaleate. (R)-2-Methylmalate <=> 2-Methylmaleate + H2O (R03896, EC 4.2.1.35). Catalysed by 3-isopropylmalate/(R)-2-methylmalate dehydratase large subunit: leuC1 (dcmb_459), leuC2 (dcmb_795); 3-isopropylmalate/(R)-2-methylmalate dehydratase small subunit: leuD1 (dcmb_460), leuD2 (dcmb_794).
Step 3: 2-Methylmaleate => D-erythro-3-Methylmalate. 2-Methylmaleate + H2O <=> D-erythro-3-Methylmalate (R03898, EC 4.2.1.35). Catalysed by 3-isopropylmalate/(R)-2-methylmalate dehydratase large subunit: leuC1, leuC2; 3-isopropylmalate/(R)-2-methylmalate dehydratase small subunit: leuD1, leuD2.
Step 4: D-erythro-3-Methylmalate => 2-Oxobutanoate. 2-Oxobutanoate + CO2 + NADH + H+ <=> D-erythro-3-Methylmalate + NAD+ (R00994, EC 1.1.1.85). Catalysed by 3-isopropylmalate dehydrogenase: leuB (dcmb_793).

[Citrate cycle, first carbon oxidation, oxaloacetate => 2-oxoglutarate (module M00010, partly present)]
Step 1: Oxaloacetate + Acetyl-CoA => Citrate. Citrate + CoA <=> Acetyl-CoA + H2O + Oxaloacetate (R00351, EC 2.3.3.3). Catalysed by citrate (Re)-synthase: dcmb_1500.
Step 2: Citrate => Isocitrate. Reaction R01325 then R01900 or R01324. No gene is listed for this step.
Step 3: Isocitrate => 2-Oxoglutarate. Isocitrate + NAD+ <=> 2-Oxoglutarate + CO2 + NADH + H+ (R00709, EC 1.1.1.41). Catalysed by isocitrate dehydrogenase (NAD+): icd (dcmb_461).

[Further reactions]
* N-Succinyl-2-L-amino-6-oxoheptanedioate => N-Succinyl-LL-2,6-diaminoheptanedioate. N-Succinyl-LL-2,6-diaminoheptanedioate + 2-Oxoglutarate <=> N-Succinyl-2-L-amino-6-oxoheptanedioate + L-Glutamate (R04475, EC 2.6.1.17). Catalysed by acetylornithine/N-succinyldiaminopimelate aminotransferase: argD.
* L-Methionine => S-Adenosyl-L-methionine. Orthophosphate + Diphosphate + S-Adenosyl-L-methionine <=> ATP + L-Methionine + H2O (R00177, EC 2.5.1.6). Catalysed by S-adenosylmethionine synthetase: metK (dcmb_521).
* D-Fructose 6-phosphate <=> D-Fructose 1,6-bisphosphate. ATP + D-Fructose 6-phosphate <=> ADP + D-Fructose 1,6-bisphosphate (R00756, EC 2.7.1.11). Catalysed by 6-phosphofructokinase 2: dcmb_1205.
* D-Fructose 1,6-bisphosphate <=> D-Glyceraldehyde 3-phosphate. D-Fructose 1,6-bisphosphate <=> Glycerone phosphate + D-Glyceraldehyde 3-phosphate (R01068, EC 4.1.2.13). Catalysed by fructose 1,6-bisphosphate aldolase/phosphatase: fbp (dcmb_1087).
* 3-Phospho-D-glycerate <=> 3-Phosphonooxypyruvate. 3-Phospho-D-glycerate + NAD+ <=> 3-Phosphonooxypyruvate + NADH + H+ (R01513, EC 1.1.1.95). Catalysed by D-3-phosphoglycerate dehydrogenase / 2-oxoglutarate reductase: serA (dcmb_607).
* Prephenate => Phenylpyruvate. Prephenate <=> Phenylpyruvate + H2O + CO2 (R01373, EC 4.2.1.51). Catalysed by prephenate dehydratase: pdt (dcmb_1445); chorismate mutase / prephenate dehydratase: pheA.
* Phenylpyruvate => L-Phenylalanine. L-Phenylalanine + 2-Oxoglutarate <=> Phenylpyruvate + L-Glutamate (R00694, EC 2.6.1.9). Catalysed by histidinol-phosphate aminotransferase: cobD, hisC.
* L-Arogenate => L-Phenylalanine. L-Arogenate <=> L-Phenylalanine + H2O + CO2 (R00691, EC 4.2.1.51). Catalysed by prephenate dehydratase: pdt; chorismate mutase / prephenate dehydratase: pheA.
* D-Ribose 5-phosphate => 5-Phospho-alpha-D-ribose 1-diphosphate. ATP + D-Ribose 5-phosphate <=> AMP + 5-Phospho-alpha-D-ribose 1-diphosphate (R01049, EC 2.7.6.1). Catalysed by ribose-phosphate pyrophosphokinase: prs (dcmb_447).
* Pyruvate => Oxaloacetate. ATP + Pyruvate + HCO3- <=> ADP + Orthophosphate + Oxaloacetate (R00344, EC 6.4.1.1). Catalysed by pyruvate carboxylase subunit A: pycA (dcmb_144); pyruvate carboxylase subunit B: pycB (dcmb_143).
* 3-Methyl-2-oxobutanoic acid => alpha-Isopropylmalate. alpha-Isopropylmalate + CoA <=> Acetyl-CoA + 3-Methyl-2-oxobutanoic acid + H2O (R01213, EC 2.3.3.13). Catalysed by 2-isopropylmalate synthase: dcmb_792, leuA (dcmb_797).
* alpha-Isopropylmalate => (2R,3S)-3-Isopropylmalate. (2R,3S)-3-Isopropylmalate <=> alpha-Isopropylmalate (R10170, EC 4.2.1.33). Catalysed by 3-isopropylmalate/(R)-2-methylmalate dehydratase large subunit: leuC1, leuC2; 3-isopropylmalate/(R)-2-methylmalate dehydratase small subunit: leuD1, leuD2.
* (2R,3S)-3-Isopropylmalate => 4-Methyl-2-oxopentanoate. (2R,3S)-3-Isopropylmalate + NAD+ <=> 4-Methyl-2-oxopentanoate + CO2 + NADH + H+ (R10052, EC 1.1.1.85). Catalysed by 3-isopropylmalate dehydrogenase: leuB.
* L-Glutamate => L-Glutamine. ATP + L-Glutamate + Ammonia <=> ADP + Orthophosphate + L-Glutamine (R00253, EC 6.3.1.2). Catalysed by glutamine synthetase: glnA (dcmb_1008), dcmb_1392.
* L-Glutamine => L-Glutamate. 2 L-Glutamate + NADP+ <=> L-Glutamine + 2-Oxoglutarate + NADPH + H+ (R00114, EC 1.4.1.13). Catalysed by glutamate synthase (NADPH) small chain: dcmb_37.
* L-Threonine <=> Glycine. L-Threonine <=> Glycine + Acetaldehyde (R00751, EC 4.1.2.48). Catalysed by threonine aldolase: dcmb_175.
* Glycine <=> L-Serine. 5,10-Methylenetetrahydrofolate + Glycine + H2O <=> Tetrahydrofolate + L-Serine (R00945, EC 2.1.2.1). Catalysed by glycine hydroxymethyltransferase: glyA (dcmb_448).
* (S)-1-Pyrroline-5-carboxylate => L-Proline. L-Proline + NAD+ <=> (S)-1-Pyrroline-5-carboxylate + NADH + H+ (R01248, EC 1.5.1.2). Catalysed by pyrroline-5-carboxylate reductase: proC.
* O-Phospho-L-serine => L-Cysteine. O-Phospho-L-serine + Hydrogen sulfide <=> L-Cysteine + Orthophosphate (R07274, EC 2.5.1.47). Catalysed by cysteine synthase: cysK.
* L-Histidinol => L-Histidine. L-Histidinol + 2 NAD+ + H2O <=> L-Histidine + 2 NADH + 2 H+ (R01158, EC 1.1.1.23). Catalysed by histidinol dehydrogenase: hisD.
* L-Leucine <=> 4-Methyl-2-oxopentanoate. L-Leucine + 2-Oxoglutarate <=> 4-Methyl-2-oxopentanoate + L-Glutamate (R01090, EC 2.6.1.42). Catalysed by branched-chain amino acid aminotransferase: dcmb_9.

[Modules complete in this genome]
* Lysine biosynthesis, DAP aminotransferase pathway, aspartate => lysine (M00527)
* Valine/isoleucine biosynthesis, pyruvate => valine / 2-oxobutanoate => isoleucine (M00019)
* Cysteine biosynthesis, serine => cysteine (M00021)
* Tryptophan biosynthesis, chorismate => tryptophan (M00023)
* Ornithine biosynthesis, glutamate => ornithine (M00028)
* PRPP biosynthesis, ribose-5P => PRPP (M00005)
* Pentose phosphate pathway, non-oxidative phase, fructose-6P => ribose-5P (M00007)
* Proline biosynthesis, glutamate => proline (M00015)
* Leucine biosynthesis, 2-oxoisovalerate => 2-oxoisocaproate (M00432)
* Arginine biosynthesis, ornithine => arginine (M00844)
